One subsystem of SvH2_transposed_filled_constrained (YahyaFarooqi/AntiGEM), a genome-scale metabolic model of Bacillus subtilis subsp. subtilis str. 168: 17 reactions and 18 genes.
The model file names no subsystems; reactions are grouped by the subsystem or pathway that their identifiers have in BiGG, VMH, KEGG or MetaCyc, so a group may be only a fragment of its pathway.

1. D-alanine-D-alanine ligase (reversible), EC 6.3.2.4
   2 D-Alanine + ATP → ADP + D-Alanyl-D-alanine + H+ + Phosphate  (cytosol)
   Genes: ddlA

2. UDP-N-acetylmuramoyl-L-alanyl-D-glutamyl-meso-2,6-diaminopimeloyl-D-alanyl-D-alanine synthetase, EC 6.3.2.10
   D-Alanyl-D-alanine + ATP + UDP-N-acetylmuramoyl-L-alanyl-D-gamma-glutamyl-meso-2,6-diaminopimelate → ADP + H+ + Phosphate + UDP-N-acetylmuramoyl-L-alanyl-D-glutamyl-meso-2,6-diaminopimeloyl-D-alanyl-D-alanine  (cytosol)
   Genes: murF

3. Phospho-N-acetylmuramoyl-pentapeptide-transferase (meso-2,6-diaminopimelate), EC 2.7.8.13
   Undecaprenyl phosphate + UDP-N-acetylmuramoyl-L-alanyl-D-glutamyl-meso-2,6-diaminopimeloyl-D-alanyl-D-alanine → Undecaprenyl-diphospho-N-acetylmuramoyl-L-alanyl-D-glutamyl-meso-2,6-diaminopimeloyl-D-alanyl-D-alanine + UMP  (cytosol)
   Genes: mraY

4. UDP-N-acetylglucosamine-N-acetylmuramyl-(pentapeptide)pyrophosphoryl-undecaprenol N-acetylglucosamine transferase, EC 2.4.1.227
   UDP-N-acetyl-D-glucosamine + Undecaprenyl-diphospho-N-acetylmuramoyl-L-alanyl-D-glutamyl-meso-2,6-diaminopimeloyl-D-alanyl-D-alanine → H+ + Undecaprenyl-diphospho-N-acetylmuramoyl-(N-acetylglucosamine)-L-ala-D-glu-meso-2,6-diaminopimeloyl-D-ala-D-ala + UDP  (cytosol)
   Genes: murG

5. UTP-glucose-1-phosphate uridylyltransferase (irreversible), EC 2.7.7.9, 2.7.7.64
   D-Glucose 1-phosphate + H+ + UTP → Diphosphate + UDPglucose  (cytosol)
   Genes: gtaB

6. Glutamine-fructose-6-phosphate transaminase, EC 2.6.1.16
   D-Fructose 6-phosphate + L-Glutamine → D-Glucosamine 6-phosphate + L-Glutamate  (cytosol)
   Genes: glmS

7. Phosphoglucosamine mutase, EC 5.4.2.10
   D-Glucosamine 6-phosphate → D-Glucosamine 1-phosphate  (cytosol)
   Genes: glmM

8. Glucosamine-1-phosphate N-acetyltransferase, EC 2.3.1.4, 2.3.1.157
   Acetyl-CoA + D-Glucosamine 1-phosphate → N-Acetyl-D-glucosamine 1-phosphate + CoA + H+  (cytosol)
   Genes: glmU

9. UDP-N-acetylglucosamine diphosphorylase, EC 2.7.7.23
   N-Acetyl-D-glucosamine 1-phosphate + H+ + UTP → Diphosphate + UDP-N-acetyl-D-glucosamine  (cytosol)
   Genes: glmU

10. UDP-N-acetylglucosamine 2-epimerase, EC 5.1.3.14
   UDP-N-acetyl-D-glucosamine → UDP-N-acetyl-D-mannosamine  (cytosol)
   Genes: mnaA

11. UDP-N-acetylglucosamine 1-carboxyvinyltransferase, EC 2.5.1.7
   Phosphoenolpyruvate + UDP-N-acetyl-D-glucosamine → Phosphate + UDP-N-acetyl-3-O-(1-carboxyvinyl)-D-glucosamine  (cytosol)
   Genes: murAA or murAB

12. UDP-N-acetylenolpyruvoylglucosamine reductase, EC 1.3.1.98
   H+ + NADPH + UDP-N-acetyl-3-O-(1-carboxyvinyl)-D-glucosamine → NADP+ + UDP-N-acetylmuramate  (cytosol)
   Genes: murB

13. UDP-N-acetylmuramoyl-L-alanine synthetase, EC 6.3.2.8
   L-Alanine + ATP + UDP-N-acetylmuramate → ADP + H+ + Phosphate + UDP-N-acetylmuramoyl-L-alanine  (cytosol)
   Genes: murC

14. UDP-N-acetylmuramoyl-L-alanyl-D-glutamate synthetase, EC 6.3.2.9
   ATP + D-Glutamate + UDP-N-acetylmuramoyl-L-alanine → ADP + H+ + Phosphate + UDP-N-acetylmuramoyl-L-alanyl-D-glutamate  (cytosol)
   Genes: murD

15. UDP-N-acetylmuramoyl-L-alanyl-D-glutamyl-meso-2,6-diaminopimelate synthetase, EC 6.3.2.13
   Meso-2,6-Diaminoheptanedioate + ATP + UDP-N-acetylmuramoyl-L-alanyl-D-glutamate → ADP + H+ + Phosphate + UDP-N-acetylmuramoyl-L-alanyl-D-gamma-glutamyl-meso-2,6-diaminopimelate  (cytosol)
   Genes: murE

16. Glutamate racemase, EC 5.1.1.3
   L-Glutamate → D-Glutamate  (cytosol)
   Genes: murI or rcmE

17. Undecaprenyl-diphosphatase
   H2O + Undecaprenyl diphosphate → H+ + Phosphate + Undecaprenyl phosphate  (cytosol)
   Genes: uppP

Subsystem: Cell Envelope Biosynthesis